Central Metabolism in an organism or community that the file does not name
Subsystem of Mb_iAF692 (ankueken/concordant_complexes), a genome-scale metabolic model of an organism or community that the file does not name. It holds 51 reactions and 67 genes.

1. 2 phosphoglycerate kinase (2PGK), EC 2.7.2.-
   D Glycerate 2 phosphate + ATP => 2 3 Disphospho D glycerate + ADP + H  (cytosol)
   Note: PROTEIN_ASSOCIATION:
PROTEIN_CLASS:

2. cyclic 2 3 diphosphoglycerate synthase (CDPGS), EC 4.6.1.-
   2 3 Disphospho D glycerate + ATP + H => ADP + Cyclic 2 3 bisphospho D glycerate + Phosphate  (cytosol)
   Note: PROTEIN_ASSOCIATION:
PROTEIN_CLASS:

3. cyclic 2 3 diphosphoglycerate hydrolase (CDPGH)
   Cyclic 2 3 bisphospho D glycerate + H2O => 2 3 Disphospho D glycerate + 2 H  (cytosol)
   Note: PROTEIN_ASSOCIATION:
PROTEIN_CLASS:

4. Diphosphoglycerate phosphatase (DPGase)
   2 3 Disphospho D glycerate + H2O => 3 Phospho D glycerate + Phosphate  (cytosol)
   Note: PROTEIN_ASSOCIATION:
PROTEIN_CLASS: 3.1.3.13

5. Trans aconitate methyltransferase (ACONMT), EC 2.1.1.144
   trans Aconitate + S Adenosyl L methionine => E 3 carboxy 2 pentenedioate 6 methyl ester + S Adenosyl L homocysteine  (cytosol)
   Genes: MBd1435
   Note: PROTEIN_ASSOCIATION: Tam
PROTEIN_CLASS:

6. acylphosphatase 2 (ACYP_2), EC 3.6.1.7
   Acetyl phosphate + H2O => Acetate + H + Phosphate  (cytosol)
   Genes: MBd2052
   Note: PROTEIN_ASSOCIATION: AcyP
PROTEIN_CLASS: 3.6.1.7

7. alcohol dehydrogenase 2 propanol NADP (ALCD20y), EC 1.1.1.80
   2 Propanol + NADP+ <=> Acetone + H + Nicotinamide adenine dinucleotide phosphate reduced  (cytosol)
   Genes: MBd4595 or (MBd1136 or MBd4615)
   Note: PROTEIN_ASSOCIATION: ( Adh3 ) or ( Adh )
PROTEIN_CLASS:

8. alcohol dehydrogenase ethanol NADP (ALCD2y), EC 1.1.1.1, 1.1.1.184, 1.1.1.2
   Ethanol + NADP+ <=> Acetaldehyde + H + Nicotinamide adenine dinucleotide phosphate reduced  (cytosol)
   Genes: MBd4595 or (MBd1136 or MBd4615)
   Note: PROTEIN_ASSOCIATION: ( Adh3 ) or ( Adh )
PROTEIN_CLASS:

9. aldehyde dehydrogenase acetaldehyde NAD (ALDD2x), EC 1.2.1.3, 1.2.1.5
   Acetaldehyde + H2O + NAD+ => Acetate + 2 H + Nicotinamide adenine dinucleotide reduced  (cytosol)
   Genes: MBd0974
   Note: PROTEIN_ASSOCIATION: AldH
PROTEIN_CLASS: 1.2.1.3

10. aldehyde dehydrogenase formaldehyde NAD (ALDD1), EC 1.2.1.46
   Formaldehyde + H2O + NAD+ => Formate + 2 H + Nicotinamide adenine dinucleotide reduced  (cytosol)
   Genes: MBd4608 and MBd4609
   Note: PROTEIN_ASSOCIATION: Fdh
PROTEIN_CLASS: 1.2.1.1

11. formate dehydrogenase (FDH), EC 1.2.1.2
   Formate + NAD+ => CO2 + Nicotinamide adenine dinucleotide reduced  (cytosol)
   Genes: MBd3640 and MBd3641
   Note: PROTEIN_ASSOCIATION: ( FdhA and FdhB )
PROTEIN_CLASS: 1.2.1.2

12. D Fructose 1 phosphate D glyceraldehyde 3 phosphate lyase (FBA2), EC 4.1.2.13
   D Fructose 1 phosphate <=> Dihydroxyacetone phosphate + D Glyceraldehyde  (cytosol)
   Genes: MBd1223 or MBd1982 or MBd4360
   Note: PROTEIN_ASSOCIATION: FbaB
PROTEIN_CLASS: 4.1.2.13

13. L fuculose 1 phosphate aldolase (FCLPA), EC 4.1.2.17
   L Fuculose 1 phosphate <=> Dihydroxyacetone phosphate + L Lactaldehyde  (cytosol)
   Genes: MBd4577
   Note: PROTEIN_ASSOCIATION: FucA
PROTEIN_CLASS: 4.1.2.17

14. galactose 1 phosphate uridylyltransferase (GALT), EC 2.7.7.10, 2.7.7.64
   alpha D Galactose 1 phosphate + H + UTP <=> Diphosphate + UDPgalactose  (cytosol)
   Genes: MBd3098
   Note: PROTEIN_ASSOCIATION: GalT
PROTEIN_CLASS: 2.7.7.10

15. UDPglucose 4 epimerase (UDPG4E), EC 5.1.3.2
   UDPglucose <=> UDPgalactose  (cytosol)
   Genes: MBd0076 or MBd4484 or MBd4445
   Note: PROTEIN_ASSOCIATION: GalE
PROTEIN_CLASS: 5.1.3.2

16. GDP 4 dehydro 6 deoxy D mannose epimerase (GDMANE), EC 5
   GDP 4 dehydro 6 deoxy D mannose => GDP 4 oxo L fucose  (cytosol)
   Genes: MBd0388 or MBd0386
   Note: PROTEIN_ASSOCIATION: Fcl
PROTEIN_CLASS:

17. GDP D mannose dehydratase (GMAND), EC 4.2.1.47
   GDP D mannose => GDP 4 dehydro 6 deoxy D mannose + H2O  (cytosol)
   Genes: MBd0385
   Note: PROTEIN_ASSOCIATION: Gmd
PROTEIN_CLASS: 4.2.1.47

18. GDP 4 oxo L fucose reductase (GOFUCR), EC 1.1.1.271
   GDP 4 oxo L fucose + H + Nicotinamide adenine dinucleotide phosphate reduced => GDP L fucose + NADP+  (cytosol)
   Genes: MBd0388 or MBd0386
   Note: PROTEIN_ASSOCIATION: Fcl
PROTEIN_CLASS:

19. hexokinase D fructoseATP (HEX7), EC 2.7.1.1, 2.7.1.4
   ATP + D Fructose => ADP + D Fructose 6 phosphate + H  (cytosol)
   Genes: MBd0373
   Note: PROTEIN_ASSOCIATION: RbsK
PROTEIN_CLASS: 2.7.1.1

20. mannose 6 phosphate isomerase (MAN6PI), EC 5.3.1.8
   D Mannose 6 phosphate <=> D Fructose 6 phosphate  (cytosol)
   Genes: MBd2180
   Note: PROTEIN_ASSOCIATION: ManA
PROTEIN_CLASS: 5.3.1.8

21. transaldolase (TALA), EC 2.2.1.2
   Glyceraldehyde 3 phosphate + Sedoheptulose 7 phosphate <=> D Erythrose 4 phosphate + D Fructose 6 phosphate  (cytosol)
   Note: PROTEIN_ASSOCIATION:
PROTEIN_CLASS: 2.2.1.2

22. transketolase (TKT2), EC 2.2.1.1
   D Erythrose 4 phosphate + D Xylulose 5 phosphate <=> D Fructose 6 phosphate + Glyceraldehyde 3 phosphate  (cytosol)
   Note: PROTEIN_ASSOCIATION:
PROTEIN_CLASS: 2.2.1.1

23. transketolase (TKT1), EC 2.2.1.1
   alpha D Ribose 5 phosphate + D Xylulose 5 phosphate <=> Glyceraldehyde 3 phosphate + Sedoheptulose 7 phosphate  (cytosol)
   Note: PROTEIN_ASSOCIATION:
PROTEIN_CLASS: 2.2.1.1

24. homospermidine synthase (HSPMS), EC 2.5.1.44
   2 Putrescine => sym Homospermidine + Ammonium  (cytosol)
   Genes: MBd1648
   Note: PROTEIN_ASSOCIATION: Hss
PROTEIN_CLASS: 2.5.1.44

25. mannose 1 phosphate guanylyltransferase GDP reversible (MAN1PT2r)
   GDP + H + D Mannose 1 phosphate <=> GDP D mannose + Phosphate  (cytosol)
   Genes: MBd2918 or MBd3296
   Note: PROTEIN_ASSOCIATION: RfbM
PROTEIN_CLASS: 2.7.7.22

26. malic enzyme (ME1_rev), EC 1.1.1.38, 1.1.1.39
   L Malate + NAD+ <=> CO2 + Nicotinamide adenine dinucleotide reduced + Pyruvate  (cytosol)
   Genes: MBd2694
   Note: PROTEIN_ASSOCIATION: Mae
PROTEIN_CLASS:

27. pyruvate synthase (POR2)
   CoA + 2 ferredoxin oxidized 24Fe 4S + Pyruvate <=> Acetyl CoA + CO2 + 2 ferredoxin reduced 24Fe 4S + H  (cytosol)
   Genes: MBd3363 and (MBd3364 or MBd2279) and MBd3362 and MBd3361
   Note: PROTEIN_ASSOCIATION: ( PorA and PorB and PorD and PorG )
PROTEIN_CLASS: 1.2.7.1

28. pyruvate synthase (POR3)
   2 Oxobutanoate + CoA + 2 ferredoxin oxidized 24Fe 4S <=> CO2 + 2 ferredoxin reduced 24Fe 4S + H + Propanoyl CoA  (cytosol)
   Genes: (MBd3363 and (MBd3364 or MBd2279) and MBd3362 and MBd3361) or (MBd2398 and MBd2397 and MBd2396)
   Note: PROTEIN_ASSOCIATION: ( PorA and PorB and PorD and PorG ) or ( VorA and VorB and VorC )
PROTEIN_CLASS: 1.2.7.1

29. 2 oxoisovalerate ferredoxin reductase (VOR)
   3 Methyl 2 oxobutanoate + CoA + 2 ferredoxin oxidized 24Fe 4S <=> CO2 + 2 ferredoxin reduced 24Fe 4S + H + Isobutyryl CoA  (cytosol)
   Genes: MBd2398 and MBd2397 and MBd2396
   Note: PROTEIN_ASSOCIATION: ( VorA and VorB and VorC )
PROTEIN_CLASS:

30. acetate CoA ligase ADP forming (ACCOAL2r)
   ATP + CoA + Propionate n C30 <=> ADP + Phosphate + Propanoyl CoA  (cytosol)
   Genes: MBd4918
   Note: PROTEIN_ASSOCIATION: AcdA
PROTEIN_CLASS: 6.2.1.13

31. Pyruvate phosphate dikinase (PPDK), EC 2.7.9.1
   ATP + Phosphate + Pyruvate => AMP + H + Phosphoenolpyruvate + Diphosphate  (cytosol)
   Genes: MBd2546
   Note: PROTEIN_ASSOCIATION: PpdK
PROTEIN_CLASS: 2.7.9.1

32. UDP N acetylglucosamine 1 carboxyvinyltransferase (UAGCVT), EC 2.5.1.7
   Phosphoenolpyruvate + UDP N acetyl D glucosamine => Phosphate + UDP N acetyl 3 O 1 carboxyvinyl D glucosamine  (cytosol)
   Genes: MBd0077
   Note: PROTEIN_ASSOCIATION: MurA
PROTEIN_CLASS: 2.5.1.7

33. UDP N acetylenolpyruvoylglucosamine reductase (UAPGR), EC 1.3.1.98
   H + Nicotinamide adenine dinucleotide phosphate reduced + UDP N acetyl 3 O 1 carboxyvinyl D glucosamine => NADP+ + UDP N acetylmuramate  (cytosol)
   Genes: MBd0003
   Note: PROTEIN_ASSOCIATION: MurB
PROTEIN_CLASS: 1.1.1.158

34. Phosphoglycolate phosphatase (PGLYCP), EC 3.1.3.18
   2 Phosphoglycolate + H2O => Glycolate + Phosphate  (cytosol)
   Genes: MBd0764 or MBd0456
   Note: PROTEIN_ASSOCIATION: Gph
PROTEIN_CLASS: 3.1.3.18

35. phosphomannomutase (PMANM), EC 5.4.2.8
   D Mannose 1 phosphate <=> D Mannose 6 phosphate  (cytosol)
   Genes: MBd1301 or MBd4644
   Note: PROTEIN_ASSOCIATION: Pmm
PROTEIN_CLASS: 5.4.2.8

36. inorganic diphosphatase (PPA), EC 3.6.1.1
   H2O + Diphosphate => H + 2 Phosphate  (cytosol)
   Genes: MBd3581 or MBd4871
   Note: PROTEIN_ASSOCIATION: Ppa
PROTEIN_CLASS: 3.6.1.1

37. Propionate kinase (PPAKr), EC 2.7.2.15
   ADP + Propanoyl phosphate <=> ATP + Propionate n C30  (cytosol)
   Genes: MBd2981
   Note: PROTEIN_ASSOCIATION: AckA
PROTEIN_CLASS: 2.7.2.1

38. acetyl CoA synthase propionate (ACS2), EC 6.2.1.17
   ATP + CoA + Propionate n C30 => AMP + Propanoyl CoA + Diphosphate  (cytosol)
   Genes: MBd2395
   Note: PROTEIN_ASSOCIATION: Acs
PROTEIN_CLASS: 6.2.1.1

39. ribokinase (RBK), EC 2.7.1.15
   ATP + D Ribose => ADP + H + alpha D Ribose 5 phosphate  (cytosol)
   Genes: MBd0771
   Note: PROTEIN_ASSOCIATION: PfkB1
PROTEIN_CLASS: 2.7.1.15

40. ribulose bisphosphate carboxylase (RBPC), EC 4.1.1.39
   CO2 + H2O + D Ribulose 1 5 bisphosphate => 2 3 Phospho D glycerate + 2 H  (cytosol)
   Genes: MBd4972
   Note: PROTEIN_ASSOCIATION: RbcL
PROTEIN_CLASS: 4.1.1.39

41. ribulose 5 phosphate 3 epimerase (RPE), EC 5.1.3.1
   D Ribulose 5 phosphate <=> D Xylulose 5 phosphate  (cytosol)
   Note: PROTEIN_ASSOCIATION:
PROTEIN_CLASS: 5.1.3.1

42. glucose 6 phosphate dehydrogenase F420 Dependent (G6PDH3)
   coenzyme ferredoxin 420 2 oxidized + D Glucose 6 phosphate => 6 phospho D glucono 1 5 lactone + coenzyme ferredoxin 420 2 reduced  (cytosol)
   Genes: MBd3270
   Note: PROTEIN_ASSOCIATION: Fgd
PROTEIN_CLASS: 1.1.1.49

43. UTP glucose 1 phosphate uridylyltransferase irreversible (GALUi), EC 2.7.7.64, 2.7.7.9
   D Glucose 1 phosphate + H + UTP => Diphosphate + UDPglucose  (cytosol)
   Genes: MBd4460 or MBd0049
   Note: PROTEIN_ASSOCIATION: GalU
PROTEIN_CLASS: 2.7.7.9

44. glycogen synthase UDPGlc (GLCS2)
   UDPglucose => glycogen + H + UDP  (cytosol)
   Genes: MBd3097
   Note: PROTEIN_ASSOCIATION: GlgA
PROTEIN_CLASS: 2.4.1.11

45. glucan 1 4 alpha glucosidase (GLCGSD)
   glycogen + H2O => D Glucose  (cytosol)
   Genes: (MBd4212 or MBd2832) or MBd0170
   Note: PROTEIN_ASSOCIATION: ( Cga ) or ( TreX )
PROTEIN_CLASS: 3.2.1.3

46. glycogen phosphorylase (GLCP)
   glycogen + Phosphate => D Glucose 1 phosphate  (cytosol)
   Genes: (MBd2527 or MBd4094) or MBd2730 or MBd4086
   Note: PROTEIN_ASSOCIATION: ( A16g ) or ( GlgP ) or ( MalP )
PROTEIN_CLASS: 2.4.1.1

47. phosphoglucomutase (PGMT), EC 5.4.2.2, 5.4.2.5, 5.4.2.8
   D Glucose 1 phosphate <=> D Glucose 6 phosphate  (cytosol)
   Genes: MBd1951 or MBd4637
   Note: PROTEIN_ASSOCIATION: Pgm1
PROTEIN_CLASS: 5.4.2.2

48. myo Inositol 1 phosphate synthase (MI1PS), EC 5.5.1.4
   D Glucose 6 phosphate => 1D myo Inositol 1 phosphate  (cytosol)
   Genes: MBd3338
   Note: PROTEIN_ASSOCIATION: Ino1
PROTEIN_CLASS: 5.5.1.4

49. myo inositol 1 phosphatase (MI1PP), EC 3.1.3.25
   H2O + 1D myo Inositol 1 phosphate => myo Inositol + Phosphate  (cytosol)
   Genes: MBd1782
   Note: PROTEIN_ASSOCIATION: SuhB
PROTEIN_CLASS: 3.1.3.25

50. inositol 2 dehydrogenase (INS2D), EC 1.1.1.18
   myo Inositol + NAD+ => 2 Inosose + H + Nicotinamide adenine dinucleotide reduced  (cytosol)
   Genes: MBd4494
   Note: PROTEIN_ASSOCIATION: IdhA
PROTEIN_CLASS: 1.1.1.18

51. UDPglucose 6 dehydrogenase (UDPGDr)
   H2O + 2 NAD+ + UDPglucose <=> 3 H + 2 Nicotinamide adenine dinucleotide reduced + UDP D glucuronate  (cytosol)
   Genes: MBd4483 or MBd4482
   Note: PROTEIN_ASSOCIATION: Ugd
PROTEIN_CLASS: 1.1.1.22